Heterolactic fermentation in Leuconostoc mesenteroides subsp. mesenteroides ATCC 8293
Subsystem of Koduru2022 - Leuconostoc mesenteroides subsp. mesenteroides ATCC 8293 (saranicolesousa/Project), a genome-scale metabolic model of Leuconostoc mesenteroides subsp. mesenteroides ATCC 8293. It holds 12 reactions and 13 genes.

1. beta-D-Glucose-6-phosphate:NADP+ 1-oxoreductase, EC 1.1.1.49
   beta-D-glucose 6-phosphate + Nicotinamide adenine dinucleotide phosphate => 6-phospho-D-glucono-1,5-lactone + Proton + Nicotinamide adenine dinucleotide phosphate - reduced  (cytoplasm)
   Genes: zwf [LEUM_RS09810] Closed in the default model.

2. glucose 6-phosphate dehydrogenase, EC 1.1.1.49
   D-Glucose 6-phosphate + Nicotinamide adenine dinucleotide phosphate <=> 6-phospho-D-glucono-1,5-lactone + Proton + Nicotinamide adenine dinucleotide phosphate - reduced  (cytoplasm)
   Genes: zwf [LEUM_RS09810]

3. 6-phosphogluconolactonase, EC 3.1.1.31
   6-phospho-D-glucono-1,5-lactone + Water => 6-Phospho-D-gluconate + Proton  (cytoplasm)
   Genes: LEUM_RS03200

4. phosphogluconate dehydrogenase, EC 1.1.1.44
   6-Phospho-D-gluconate + Nicotinamide adenine dinucleotide phosphate <=> Carbon dioxide + Nicotinamide adenine dinucleotide phosphate - reduced + D-Ribulose 5-phosphate  (cytoplasm)
   Genes: gnd [LEUM_RS02695] or gndA [LEUM_RS04505]

5. ribulose 5-phosphate 3-epimerase, EC 5.1.3.1
   D-Ribulose 5-phosphate => D-Xylulose 5-phosphate  (cytoplasm)
   Genes: rpe [LEUM_RS07385]

6. phosphoketolase, EC 4.1.2.9
   Phosphate + D-Xylulose 5-phosphate => Acetyl phosphate + D-glyceraldehyde 3-phosphate + Water  (cytoplasm)
   Genes: LEUM_RS07115 or LEUM_RS09550

7. acetate kinase, EC 2.7.2.1
   Acetyl phosphate + Adenosine diphosphate <=> Acetate + Adenosine triphosphate  (cytoplasm)
   Genes: LEUM_RS02290 or LEUM_RS06250

8. SUCD3BC, EC 1.3.5.1
   Menaquinone 7 + Succinate <=> Fumarate + Menaquinol 7  (cytoplasm)
   Genes: LEUM_RS00460

9. Malolactic reaction, EC 4.1.1.101
   Proton + L-Malate => Carbon dioxide + D-Lactate  (cytoplasm)
   Genes: LEUM_RS09940 Closed in the default model.

10. phosphoenolpyruvate carboxylase, EC 4.1.1.31
   Bicarbonate + Phosphoenolpyruvate => Oxaloacetate + Phosphate  (cytoplasm)
   Genes: ppcA [LEUM_RS08250]

11. phosphoketolase, EC 4.1.2.22
   D-Fructose 6-phosphate + Phosphate => Acetyl phosphate + D-Erythrose 4-phosphate + Water  (cytoplasm)
   Genes: LEUM_RS09550

12. fumarase, EC 4.2.1.2
   L-Malate => Fumarate + Water  (cytoplasm)
   Genes: LEUM_RS00730 Closed in the default model.